EMBL GEMs Clostridium senegalense JC122 type strain JC122: Energy Metabolism
Organism: Clostridium senegalense JC122 type strain JC122
7 reactions and 10 genes.
The model file names no subsystems; reactions are grouped by the subsystem or pathway that their identifiers have in BiGG, VMH, KEGG or MetaCyc, so a group may be only a fragment of its pathway.

1. Quinon:iron(III) oxidoreductase (FERIRDe)
   2 Fe3+ [extracellular space] + Ubiquinol [cytosol] → 2 Fe2+ [extracellular space] + 2 H+ [extracellular space] + Ubiquinone [cytosol]

2. NADH dehydrogenase (NADHDH)
   3 H+ [cytosol] + NADH [cytosol] + Ubiquinone [cytosol] → NAD+ [cytosol] + 2 H+ [extracellular space] + Ubiquinol [cytosol]
   Genes: WP_010296878.1 or WP_081496296.1

3. Ferredoxin NADH linked hydrogenase (HYDFDN)
   3 H+ + NADH + Ferredoxin (reduced form 4:2) → 2 H2 + NAD+ + Ferredoxin (oxidized form 4:2)  (cytosol)
   Genes: WP_010296958.1 and WP_010296959.1 and WP_010296962.1

4. Ferredoxin NADPH linked hydrogenase (HYDFDN2r)
   2 H2 + NADP+ + Ferredoxin (oxidized form 4:2) ⇌ 3 H+ + NADPH + Ferredoxin (reduced form 4:2)  (cytosol)
   Genes: WP_010296958.1 and WP_010296959.1 and WP_010296962.1

5. NAD:FAD oxidoreductase (NADFADOR)
   FADH2 + 2 NAD+ + Ferredoxin (reduced form 4:2) ⇌ FAD + 2 NADH + Ferredoxin (oxidized form 4:2)  (cytosol)
   Genes: WP_010293620.1 and WP_010293621.1

6. Rubredoxin oxidoreductase (RDXR)
   NADH + 2 Rubredoxin oxidized → H+ + NAD+ + 2 Rubredoxin reduced  (cytosol)
   Genes: WP_010295643.1 and WP_010296937.1

7. Rubredoxin oxygen reductase (ROO)
   4 H+ + O2 + 4 Rubredoxin reduced → 2 H2O + 4 Rubredoxin oxidized  (cytosol)
   Genes: WP_010296937.1 and WP_010297283.1